Transport in an organism or community that the file does not name (part 1 of 2)
Subsystem of SRR9274875.asm1 (Gibbons-Lab/2021_microbiome_course_data), a genome-scale metabolic model of an organism or community that the file does not name. It holds 173 reactions and 117 genes.
The model file names no subsystems; reactions are grouped by the subsystem or pathway that their identifiers have in BiGG, VMH, KEGG or MetaCyc, so a group may be only a fragment of its pathway.

- 2 Hydroxymethyl phenol [extracellular space] + H+ [extracellular space] <=> 2 Hydroxymethyl phenol [cytosol] + H+ [cytosol]. 2  hydroxymethyl phenol transport inout via proton symport, no gene assigned.
- 2-Phosphoglycolate [extracellular space] + H+ [extracellular space] <=> 2-Phosphoglycolate [cytosol] + H+ [cytosol]. 2 Phosphoglycolate transport inout via proton symport, no gene assigned.
- 3 methylbutanoic acid [cytosol] + H+ [cytosol] <=> 3 methylbutanoic acid [extracellular space] + H+ [extracellular space]. 3 methylbutanoic acid transport H symport, no gene assigned.
- 4-Hydroxy-benzyl alcohol [extracellular space] <=> 4-Hydroxy-benzyl alcohol [cytosol]. MNXR68734, no gene assigned.
- Trans 4 Hydroxy L proline [extracellular space] <=> Trans 4 Hydroxy L proline [cytosol]. Trans-4-Hydroxy-L-proline transport (transport mechanism unknown - evidence from biolog data), no gene assigned.
- Acetoacetate [extracellular space] <=> Acetoacetate [cytosol]. Acetoacetate transport (transport mechanism unknown - evidence from biolog data), no gene assigned.
- N-Acetyl-D-glucosamine [extracellular space] + Phosphoenolpyruvate [cytosol] => N-Acetyl-D-glucosamine 6-phosphate [cytosol] + Pyruvate [cytosol]. N-Acetyl-D-glucosamine transport via PEP:Pyr PTS, encoded by k141_33_16 or k141_51_164 or (k141_33_16 and k141_51_164).
- D-Galactose [extracellular space] + Phosphoenolpyruvate [cytosol] <=> D-Galactose 6-phosphate [cytosol] + Pyruvate [cytosol]. Galactose transport via PTS, encoded by k141_33_16.
- L-Alanine [extracellular space] + ATP [cytosol] + H2O [cytosol] => ADP [cytosol] + L-Alanine [cytosol] + H+ [cytosol] + Phosphate [cytosol]. L-alanine transport via ABC system, encoded by k141_35_41 or k141_42_23 or k141_42_24 or k141_51_54 or (k141_51_81 and k141_51_82 and k141_51_83 and k141_51_84 and k141_51_85).
- Arbutin [extracellular space] + Phosphoenolpyruvate [cytosol] => Arbutin 6-phosphate [cytosol] + Pyruvate [cytosol]. Arbutin transport via PEPPyr PTS, encoded by k141_33_16 or (k141_33_16 and k141_51_164).
- L-Arabinose [extracellular space] + ATP [cytosol] + H2O [cytosol] => ADP [cytosol] + L-Arabinose [cytosol] + H+ [cytosol] + Phosphate [cytosol]. L-arabinose transport via ABC system (EC 3.6.3.17), encoded by k141_39_38 and k141_39_6 and k141_6_8.
- L-Arabinose [extracellular space] + H+ [extracellular space] => L-Arabinose [cytosol] + H+ [cytosol]. L-arabinose transport via proton symport, encoded by k141_38_17 or k141_39_39.
- L-Ascorbate [extracellular space] + Phosphoenolpyruvate [cytosol] => L-ascorbate-6-phosphate [cytosol] + Pyruvate [cytosol]. L-ascorbate transport via PEP:Pyr PTS, encoded by k141_33_16.
- L-Aspartate [extracellular space] + ATP [cytosol] + H2O [cytosol] => ADP [cytosol] + L-Aspartate [cytosol] + H+ [cytosol] + Phosphate [cytosol]. L-aspartate transport via ABC system (EC 3.6.3.21), encoded by k141_35_41 or k141_42_23 or k141_42_24 or k141_42_25 or k141_51_54 or (k141_42_23 and k141_42_24).
- Beta-Alanine [extracellular space] + H+ [extracellular space] => Beta-Alanine [cytosol] + H+ [cytosol]. Beta Alanine transport in via proton symport, encoded by k141_28_79 or k141_46_226.
- ATP [cytosol] + Biotin [extracellular space] + H2O [cytosol] => ADP [cytosol] + Biotin [cytosol] + H+ [cytosol] + Phosphate [cytosol]. Biotin ABC transporter, encoded by k141_14_186 and k141_42_46.
- ATP [cytosol] + Calcium [cytosol] + H2O [cytosol] => ADP [cytosol] + Calcium [extracellular space] + H+ [cytosol] + Phosphate [cytosol]. Calcium efflux  via ABC system (EC 3.6.3.8), encoded by k141_39_15.
- ATP [cytosol] + Cadmium [cytosol] + H2O [cytosol] => ADP [cytosol] + Cadmium [extracellular space] + H+ [cytosol] + Phosphate [cytosol]. Cadmium transport out via ABC system (EC 3.6.3.3, 3.6.3.46), encoded by k141_0_63 or k141_12_12.
- ATP [cytosol] + Cellobiose [extracellular space] + H2O [cytosol] => ADP [cytosol] + Cellobiose [cytosol] + H+ [cytosol] + Phosphate [cytosol]. Cellobiose transport via ATP transporter, encoded by k141_46_146.
- ATP [cytosol] + Choline sulfate [extracellular space] + H2O [cytosol] => ADP [cytosol] + Choline sulfate [cytosol] + H+ [cytosol] + Phosphate [cytosol]. Choline sulfate transport in via ABC system, encoded by k141_14_158.
- ATP [cytosol] + L-Carnitine [extracellular space] + H2O [cytosol] => ADP [cytosol] + L-Carnitine [cytosol] + H+ [cytosol] + Phosphate [cytosol]. L-carnitine transport via ABC system, encoded by k141_14_158.
- Cytosine [extracellular space] + H+ [extracellular space] => Cytosine [cytosol] + H+ [cytosol]. Cytosine transport in via proton symport, encoded by k141_14_75.
- ATP [cytosol] + L-Cysteine [extracellular space] + H2O [cytosol] => ADP [cytosol] + L-Cysteine [cytosol] + H+ [cytosol] + Phosphate [cytosol]. L-cysteine transport via ABC system (EC 3.6.3.21), encoded by k141_35_41 or k141_42_23 or k141_42_24 or k141_51_54 or (k141_42_24 and k141_51_27 and k141_51_57).
- Chloride [extracellular space] <=> Chloride [cytosol]. Major Facilitator(MFS) TCDB:2.A.1.14.6, encoded by k141_0_75.
- D-Alanine [extracellular space] + H+ [extracellular space] => D-Alanine [cytosol] + H+ [cytosol]. D-alanine transport via proton symport, encoded by k141_0_108 or k141_0_121.
- Dextrin [extracellular space] + H+ [extracellular space] => Dextrin [cytosol] + H+ [cytosol]. Dextrin transport in via proton symport, no gene assigned.
- Diacetyl [cytosol] <=> Diacetyl [extracellular space]. Diacetyl diffusion, no gene assigned.
- Ala L asp L [extracellular space] + ATP [cytosol] + H2O [cytosol] => ADP [cytosol] + Ala L asp L [cytosol] + H+ [cytosol] + Phosphate [cytosol]. Dipeptide transport via ABC system  ala asp, encoded by k141_46_116 and k141_46_146 and k141_46_147.
- ATP [cytosol] + Gly glu L [extracellular space] + H2O [cytosol] => ADP [cytosol] + Gly glu L [cytosol] + H+ [cytosol] + Phosphate [cytosol]. Dipeptide transport via ABC system  gly glu, encoded by k141_46_116 and k141_46_146 and k141_46_147.
- ATP [cytosol] + H2O [cytosol] + Met L ala L C8H16N2O3S [extracellular space] => ADP [cytosol] + H+ [cytosol] + Met L ala L C8H16N2O3S [cytosol] + Phosphate [cytosol]. Dipeptide transport via ABC system  met ala, encoded by k141_46_116 and k141_46_146 and k141_46_147.
- ATP [cytosol] + Gly asp L [extracellular space] + H2O [cytosol] => ADP [cytosol] + Gly asp L [cytosol] + H+ [cytosol] + Phosphate [cytosol]. Dipeptide transport via ABC system  gly asp, encoded by k141_46_116 and k141_46_146 and k141_46_147.
- ATP [cytosol] + Gly pro L C7H12N2O3 [extracellular space] + H2O [cytosol] => ADP [cytosol] + Gly pro L C7H12N2O3 [cytosol] + H+ [cytosol] + Phosphate [cytosol]. Dipeptide transport via ABC system  gly pro L, encoded by k141_46_116 and k141_46_146 and k141_46_147.
- ATP [cytosol] + Cys Gly [extracellular space] + H2O [cytosol] => ADP [cytosol] + Cys Gly [cytosol] + H+ [cytosol] + Phosphate [cytosol]. Dipeptide transport via ABC system  cgly, encoded by k141_46_116 and k141_46_146 and k141_46_147.
- Ala L glu L [extracellular space] + ATP [cytosol] + H2O [cytosol] => ADP [cytosol] + Ala L glu L [cytosol] + H+ [cytosol] + Phosphate [cytosol]. Dipeptide transport via ABC system  ala glu, encoded by k141_46_116 and k141_46_146 and k141_46_147.
- ATP [cytosol] + Gly asn L [extracellular space] + H2O [cytosol] => ADP [cytosol] + Gly asn L [cytosol] + H+ [cytosol] + Phosphate [cytosol]. Dipeptide transport via ABC system  gly asn, encoded by k141_46_116 and k141_46_146 and k141_46_147.
- 5'-deoxyribose [cytosol] => 5'-deoxyribose [extracellular space]. 5-Deoxy-D-ribose transport by diffusion, no gene assigned.
- 5-Methylthio-5-deoxy-D-ribulose 1-phosphate [cytosol] => 5-Methylthio-5-deoxy-D-ribulose 1-phosphate [extracellular space]. S-methyl-5-thio-D-ribose 1-phosphate transport via diffusion, no gene assigned.
- H+ [extracellular space] + D-Serine [extracellular space] => H+ [cytosol] + D-Serine [cytosol]. D-serine transport via proton symport, encoded by k141_0_108 or k141_0_121.
- 1-deoxy-D-xylulose [extracellular space] <=> 1-deoxy-D-xylulose [periplasm]. 1-deoxy-d-xyluose transport, no gene assigned.
- ATP [cytosol] + Fe2+ [extracellular space] + H2O [cytosol] => ADP [cytosol] + Fe2+ [cytosol] + H+ [cytosol] + Phosphate [cytosol]. Iron (II) transport via ABC system, encoded by k141_14_130 or k141_42_62 or k141_46_167.
- ATP [cytosol] + Iron (Fe3+) [extracellular space] + H2O [cytosol] => ADP [cytosol] + Iron (Fe3+) [cytosol] + H+ [cytosol] + Phosphate [cytosol]. Iron (III) transport via ABC system (EC 3.6.3.30), encoded by k141_14_130 or k141_28_11 or k141_35_145 or k141_35_59 or k141_51_315 or k141_51_339.
- Iron (Fe3+) [extracellular space] <=> Iron (Fe3+) [cytosol]. Ferric iron uptake, plasma membrane, encoded by k141_0_131.
- ATP [cytosol] + 2 Citrate [extracellular space] + Iron (Fe3+) [extracellular space] + H2O [cytosol] => ADP [cytosol] + 2 Citrate [cytosol] + Iron (Fe3+) [cytosol] + H+ [cytosol] + Phosphate [cytosol]. Iron  III  dicitrate transport via ABC system, encoded by k141_35_145 or k141_35_59.
- D-Fructose [extracellular space] + Phosphoenolpyruvate [cytosol] => D-Fructose 1-phosphate [cytosol] + Pyruvate [cytosol]. D-fructose transport via PEP:Pyr PTS, encoded by k141_33_16.
- D-Fructose [periplasm] + H+ [periplasm] => D-Fructose [cytosol] + H+ [cytosol]. D-fructose transport in via proton symport (periplasm), encoded by k141_46_28.
- ATP [cytosol] + Galactomannan(n=4 repeat units mannose, alpha-1,4 man) [extracellular space] + H2O [cytosol] => ADP [cytosol] + Galactomannan(n=4 repeat units mannose, alpha-1,4 man) [cytosol] + H+ [cytosol] + Phosphate [cytosol]. Galactomannan transport via ABC system, encoded by k141_46_148 and k141_46_149 and k141_51_44.
- ATP [cytosol] + Galactomannan(n=6 repeat units mannose, alpha-1,4 man) [extracellular space] + H2O [cytosol] => ADP [cytosol] + Galactomannan(n=6 repeat units mannose, alpha-1,4 man) [cytosol] + H+ [cytosol] + Phosphate [cytosol]. Galactomannan transport via ABC system, encoded by k141_46_148 and k141_46_149 and k141_51_44.
- Galactitol [extracellular space] + Phosphoenolpyruvate [cytosol] => Galactitol 1-phosphate [cytosol] + Pyruvate [cytosol]. Galactitol transport via PEP:Pyr PTS, encoded by k141_33_16.
- ATP [cytosol] + D-Galactose [extracellular space] + H2O [cytosol] => ADP [cytosol] + D-Galactose [cytosol] + H+ [cytosol] + Phosphate [cytosol]. D-galactose transport via ABC system (EC 3.6.3.17), encoded by k141_38_49 and k141_38_50.
- D-Galactose [extracellular space] + H+ [extracellular space] => D-Galactose [cytosol] + H+ [cytosol]. D galactose transport in via proton symport, encoded by k141_38_17 or k141_46_28 or k141_47_3.
- D-Glucosamine [extracellular space] + Phosphoenolpyruvate [cytosol] => D-Glucosamine 6-phosphate [cytosol] + Pyruvate [cytosol]. D-glucosamine transport via PEP:Pyr PTS, encoded by k141_33_16 or k141_51_164.
- ATP [cytosol] + Glucomannan (n=4 repeat units, glc beta-1,4 man) [extracellular space] + H2O [cytosol] => ADP [cytosol] + Glucomannan (n=4 repeat units, glc beta-1,4 man) [cytosol] + H+ [cytosol] + Phosphate [cytosol]. Glucomannan transport via ABC system, encoded by k141_46_148 and k141_46_149 and k141_51_44.
- ATP [cytosol] + Glucomannan (n=6 repeat units, glc beta-1,4 man) [extracellular space] + H2O [cytosol] => ADP [cytosol] + Glucomannan (n=6 repeat units, glc beta-1,4 man) [cytosol] + H+ [cytosol] + Phosphate [cytosol]. Glucomannan transport via ABC system, encoded by k141_46_148 and k141_46_149 and k141_51_44.
- D Gluconate [extracellular space] + H+ [extracellular space] => D Gluconate [cytosol] + H+ [cytosol]. D gluconate transport via proton symport, encoded by k141_51_331.
- D-Gluconate [extracellular space] + H+ [extracellular space] => D-Gluconate [cytosol] + H+ [cytosol]. D-gluconate transport via proton symport, reversible, encoded by k141_51_331.
- ATP [cytosol] + D-Glucose [extracellular space] + H2O [cytosol] => ADP [cytosol] + D-Glucose [cytosol] + H+ [cytosol] + Phosphate [cytosol]. D-glucose transport via ABC system (EC 3.6.3.17), encoded by k141_39_38 or (k141_38_49 and k141_38_50) or (k141_39_24 and k141_39_6) or (k141_33_3 and k141_39_24 and k141_51_101 and k141_51_103).
- D-Glucose [extracellular space] + Phosphoenolpyruvate [cytosol] => D-Glucose 6-phosphate [cytosol] + Pyruvate [cytosol]. D-glucose transport via PEP:Pyr PTS, encoded by k141_33_16 or k141_51_164 or (k141_33_16 and k141_51_164).
- ATP [cytosol] + L-Glutamine [extracellular space] + H2O [cytosol] => ADP [cytosol] + L-Glutamine [cytosol] + H+ [cytosol] + Phosphate [cytosol]. L-glutamine transport via ABC system (EC 3.6.3.21), encoded by k141_35_41 or k141_42_23 or k141_42_24 or k141_51_20 or k141_51_54 or (k141_42_23 and k141_42_24) or (k141_51_20 and k141_51_24) or (k141_51_26 and k141_51_54) or (k141_42_24 and k141_51_24 and k141_51_26 and k141_51_27) or (k141_42_25 and k141_42_26 and k141_42_27 and k141_51_26).
- ATP [cytosol] + Beta-1,3/1,4-glucan (Barley, n=6, Glc beta1->3,4 Glc) [extracellular space] + H2O [cytosol] => ADP [cytosol] + Beta-1,3/1,4-glucan (Barley, n=6, Glc beta1->3,4 Glc) [cytosol] + H+ [cytosol] + Phosphate [cytosol]. Glucan transport via ATP transporter, no gene assigned.
- ATP [cytosol] + Beta-1,3/1,4-glucan (Barley, n=4, Glc beta1->3,4 Glc) [extracellular space] + H2O [cytosol] => ADP [cytosol] + Beta-1,3/1,4-glucan (Barley, n=4, Glc beta1->3,4 Glc) [cytosol] + H+ [cytosol] + Phosphate [cytosol]. Glucan transport via ATP transporter, no gene assigned.
- ATP [cytosol] + L-Glutamate [extracellular space] + H2O [cytosol] => ADP [cytosol] + L-Glutamate [cytosol] + H+ [cytosol] + Phosphate [cytosol]. L-glutamate transport via ABC system (EC 3.6.3.21), encoded by k141_35_41 or k141_42_23 or k141_42_24 or k141_42_25 or k141_51_54 or (k141_42_23 and k141_42_24).
- ATP [cytosol] + Glycine betaine [extracellular space] + H2O [cytosol] => ADP [cytosol] + Glycine betaine [cytosol] + H+ [cytosol] + Phosphate [cytosol]. Glycine betaine transport via ABC system, encoded by k141_14_130 or k141_14_158 or k141_46_167 or k141_46_213 or (k141_14_130 and k141_28_11) or (k141_46_213 and k141_46_214).
- ATP [cytosol] + Glycerol 3-phosphate [extracellular space] + H2O [cytosol] => ADP [cytosol] + Glycerol 3-phosphate [cytosol] + H+ [cytosol] + Phosphate [cytosol]. Sn-Glycerol 3-phosphate transport via ABC system (EC 3.6.3.20), encoded by (k141_33_4 and k141_38_57) or (k141_33_4 and k141_39_24 and k141_51_113).
- ATP [cytosol] + Glycine [periplasm] + H2O [cytosol] => ADP [cytosol] + Glycine [cytosol] + H+ [cytosol] + Phosphate [cytosol]. Glycine transport via ABC system, encoded by (k141_42_25 and k141_42_27 and k141_51_26) or (k141_0_78 and k141_0_79 and k141_0_80 and k141_0_81 and k141_51_85).
- ATP [cytosol] + Reduced glutathione [extracellular space] + H2O [cytosol] => ADP [cytosol] + Reduced glutathione [cytosol] + H+ [cytosol] + Phosphate [cytosol]. Glutathione transport, encoded by k141_46_116 or (k141_42_24 and k141_51_27) or (k141_46_116 and k141_46_147) or (k141_46_116 and k141_46_148) or (k141_46_116 and k141_46_147 and k141_46_148).
- Hydrogen sulfide [cytosol] <=> Hydrogen sulfide [extracellular space]. H2s transport (diffusion), spontaneous (no gene).
- Hydrogen [cytosol] <=> Hydrogen [extracellular space]. Hydrogen transport, no gene assigned.
- ATP [cytosol] + H2O [cytosol] + L-Histidine [extracellular space] => ADP [cytosol] + H+ [cytosol] + L-Histidine [cytosol] + Phosphate [cytosol]. L-histidine transport via ABC system (EC 3.6.3.21), encoded by k141_35_41 or k141_42_23 or k141_42_24 or k141_42_28 or k141_51_54.
- H+ [extracellular space] + L-Histidine [extracellular space] => H+ [cytosol] + L-Histidine [cytosol]. L histidine reversible transport via proton symport, encoded by k141_28_79.
- 4-Amino-5-hydroxymethyl-2-methylpyrimidine [extracellular space] + ATP [cytosol] + H2O [cytosol] => 4-Amino-5-hydroxymethyl-2-methylpyrimidine [cytosol] + ADP [cytosol] + H+ [cytosol] + Phosphate [cytosol]. Hydroxymethl pyrimidine phosphate ABC transport, encoded by k141_14_173.
- H+ [extracellular space] + Hydroquinone [extracellular space] <=> H+ [cytosol] + Hydroquinone [cytosol]. Hydroquinone transport inout via proton symport, no gene assigned.
- ATP [cytosol] + H2O [cytosol] + L-Isoleucine [extracellular space] => ADP [cytosol] + H+ [cytosol] + L-Isoleucine [cytosol] + Phosphate [cytosol]. L-isoleucine transport via ABC system, encoded by k141_35_41 or k141_42_23 or k141_42_24 or k141_51_54 or (k141_51_81 and k141_51_82 and k141_51_83 and k141_51_84 and k141_51_85).
- H+ [extracellular space] + L-Isoleucine [extracellular space] => H+ [cytosol] + L-Isoleucine [cytosol]. L isoleucine reversible transport via proton symport, encoded by k141_45_16 and k141_45_17.
- Myo-Inositol [extracellular space] <=> Myo-Inositol [cytosol]. Myo-Inositol transport (transport mechanism unknown - evidence from biolog data), no gene assigned.
- ATP [cytosol] + H2O [cytosol] + Myo-Inositol [extracellular space] => ADP [cytosol] + H+ [cytosol] + Myo-Inositol [cytosol] + Phosphate [cytosol]. Inositol transport in via ABC transport, encoded by k141_39_24 and k141_51_102.
- H+ [extracellular space] + Myo-Inositol [extracellular space] => H+ [cytosol] + Myo-Inositol [cytosol]. Inositol transport in via proton symport, encoded by k141_38_17 or k141_46_137.
- ATP [cytosol] + H2O [cytosol] + Lactose [extracellular space] => ADP [cytosol] + H+ [cytosol] + Lactose [cytosol] + Phosphate [cytosol]. Lactose transport via ABC system (import), encoded by k141_39_38 or (k141_33_4 and k141_51_102).
- L-Cysteate [extracellular space] + ATP [cytosol] + H2O [cytosol] => L-Cysteate [cytosol] + ADP [cytosol] + H+ [cytosol] + Phosphate [cytosol]. Cysteate transport via ABC system, encoded by k141_51_125.
- ATP [cytosol] + H2O [cytosol] + L-Leucine [extracellular space] => ADP [cytosol] + H+ [cytosol] + L-Leucine [cytosol] + Phosphate [cytosol]. L-leucine transport via ABC system, encoded by k141_35_41 or k141_42_23 or k141_42_24 or k141_51_54 or (k141_51_81 and k141_51_82 and k141_51_83 and k141_51_84 and k141_51_85).
- H+ [extracellular space] + L-Leucine [extracellular space] => H+ [cytosol] + L-Leucine [cytosol]. L leucine reversible transport via proton symport, encoded by k141_51_36 or (k141_45_16 and k141_45_17).
- H+ [extracellular space] + Lipoate [extracellular space] => H+ [cytosol] + Lipoate [cytosol]. Lipoate transport via proton symport, encoded by k141_10_25.
- ATP [cytosol] + H2O [cytosol] + Laminaribiose [extracellular space] => ADP [cytosol] + H+ [cytosol] + Laminaribiose [cytosol] + Phosphate [cytosol]. Laminoribiose transport via ABC-transporter, encoded by k141_38_49 and k141_38_50.
- ATP [cytosol] + H2O [cytosol] + Maltoheptaose [extracellular space] => ADP [cytosol] + H+ [cytosol] + Maltoheptaose [cytosol] + Phosphate [cytosol]. MALTHPabc, encoded by k141_39_24 and k141_39_6.
- ATP [cytosol] + H2O [cytosol] + Maltohexaose [extracellular space] => ADP [cytosol] + H+ [cytosol] + Maltohexaose [cytosol] + Phosphate [cytosol]. Maltohexaose transport via ABC system, encoded by k141_38_49 and k141_38_50 and k141_39_24.
- ATP [cytosol] + H2O [cytosol] + Maltotriose [extracellular space] => ADP [cytosol] + H+ [cytosol] + Maltotriose [cytosol] + Phosphate [cytosol]. Maltotriose transport via ABC system (EC 3.6.3), encoded by k141_38_49 or (k141_38_49 and k141_38_50) or (k141_38_49 and k141_38_50 and k141_39_24).
- ATP [cytosol] + H2O [cytosol] + Maltose [extracellular space] => ADP [cytosol] + H+ [cytosol] + Maltose [cytosol] + Phosphate [cytosol]. Maltose transport via ABC system (EC 3.6.3.19), encoded by k141_38_49 or k141_39_24 or k141_39_38 or (k141_38_49 and k141_38_50) or (k141_39_24 and k141_39_6) or (k141_39_6 and k141_6_13) or (k141_38_49 and k141_38_50 and k141_38_51) or (k141_33_3 and k141_39_24 and k141_51_101 and k141_51_103).